# Cardiolipin Biosynthesis CL(18:1(11Z)/22:5(7Z,10Z,13Z,16Z,19Z)/22:6(4Z,7Z,10Z,13Z,16Z,19Z)/22:5(4Z,7Z,10Z,13Z,16Z)) (SMP0094319, PW095340)

Organism: Rattus norvegicus
Category: Metabolic

## Steps
1. NADH + Dihydroxyacetone phosphate + Hydrogen Ion => NAD + Glycerol 3-phosphate; catalyst: Glycerol-3-phosphate dehydrogenase [NAD(+)], cytoplasmic (Gpd1l)
2. Glycerol 3-phosphate + cis-Vaccenoyl-CoA => Coenzyme A + LPA(18:1(11Z)/0:0); catalyst: Glycerol-3-phosphate acyltransferase 2, mitochondrial (Gpat2)
3. Clupanodonoyl-CoA + LPA(18:1(11Z)/0:0) => Coenzyme A + PA(18:1(11Z)/22:5(7Z,10Z,13Z,16Z,19Z)); catalyst: 1-acylglycerol-3-phosphate O-acyltransferase 1
4. Transport: PA(18:1(11Z)/22:5(7Z,10Z,13Z,16Z,19Z)) [Mitochondrial Outer Membrane] => PA(18:1(11Z)/22:5(7Z,10Z,13Z,16Z,19Z)) [Mitochondrial Inner Membrane]
5. Cytidine triphosphate + PA(18:1(11Z)/22:5(7Z,10Z,13Z,16Z,19Z)) => CDP-DG(18:1(11Z)/22:5(7Z,10Z,13Z,16Z,19Z)) + Pyrophosphate; catalyst: Phosphatidate cytidylyltransferase (Cds2); EC 2.7.7.41
6. CDP-DG(18:1(11Z)/22:5(7Z,10Z,13Z,16Z,19Z)) + Glycerol 3-phosphate => Cytidine monophosphate + PGP(18:1(11Z)/22:5(7Z,10Z,13Z,16Z,19Z)); catalyst: CDP-diacylglycerol--glycerol-3-phosphate 3-phosphatidyltransferase (Pgs1); EC 2.7.8.5
7. Water + PGP(18:1(11Z)/22:5(7Z,10Z,13Z,16Z,19Z)) => Phosphate + PG(18:1(11Z)/22:5(7Z,10Z,13Z,16Z,19Z)); catalyst: Phosphatidylglycerophosphatase and protein-tyrosine phosphatase 1 (Ptpmt1)
8. CDP-DG(22:6(4Z,7Z,10Z,13Z,16Z,19Z)/22:5(4Z,7Z,10Z,13Z,16Z)) + PG(18:1(11Z)/22:5(7Z,10Z,13Z,16Z,19Z)) => Cytidine monophosphate + CL(18:1(11Z)/22:5(7Z,10Z,13Z,16Z,19Z)/22:6(4Z,7Z,10Z,13Z,16Z,19Z)/22:5(4Z,7Z,10Z,13Z,16Z)); catalyst: Cardiolipin synthase (CMP-forming) (Crls1)

## Linked pathways
Glycolysis via Dihydroxyacetone phosphate

## Proteins
Phosphatidate cytidylyltransferase (Cds2, G3V8W2); Phosphatidylglycerophosphatase and protein-tyrosine phosphatase 1 (Ptpmt1, G3V7B6); CDP-diacylglycerol--glycerol-3-phosphate 3-phosphatidyltransferase (Pgs1, D4A5W8); Cardiolipin synthase (CMP-forming) (Crls1, Q5U2V5); Glycerol-3-phosphate dehydrogenase [NAD(+)] (Gpd1l, D3ZAP9); Glycerol-3-phosphate acyltransferase 2, mitochondrial (Gpat2, D3ZI76); 1-acylglycerol-3-phosphate O-acyltransferase 1

## Metabolites
CDP-DG(18:1(11Z)/22:5(7Z,10Z,13Z,16Z,19Z)); CDP-DG(22:6(4Z,7Z,10Z,13Z,16Z,19Z)/22:5(4Z,7Z,10Z,13Z,16Z)); CL(18:1(11Z)/22:5(7Z,10Z,13Z,16Z,19Z)/22:6(4Z,7Z,10Z,13Z,16Z,19Z)/22:5(4Z,7Z,10Z,13Z,16Z)); Clupanodonoyl-CoA; Coenzyme A; Cytidine monophosphate; Cytidine triphosphate; Dihydroxyacetone phosphate; Glycerol 3-phosphate; Hydrogen Ion; LPA(18:1(11Z)/0:0); NAD; NADH; PA(18:1(11Z)/22:5(7Z,10Z,13Z,16Z,19Z)); PG(18:1(11Z)/22:5(7Z,10Z,13Z,16Z,19Z)); PGP(18:1(11Z)/22:5(7Z,10Z,13Z,16Z,19Z)); Phosphate; Pyrophosphate; Water; cis-Vaccenoyl-CoA

## Summary
Cardiolipin (CL) is an important component of the inner mitochondrial membrane where it constitutes about 20% of the total lipid composition. It is essential for the optimal function of numerous enzymes that are involved in mitochondrial energy metabolism (Wikipedia). Cardiolipin biosynthesis occurs mainly in the mitochondria, but there also exists an alternative synthesis route for CDP-diacylglycerol that takes place in the endoplasmic reticulum. This second route may supplement this pathway. All membrane-localized enzymes are coloured dark green in the image. First, dihydroxyacetone phosphate (or glycerone phosphate) from glycolysis is used by the cytosolic enzyme glycerol-3-phosphate dehydrogenase [NAD(+)] to synthesize sn-glycerol 3-phosphate. Second, the mitochondrial outer membrane enzyme glycerol-3-phosphate acyltransferase esterifies an acyl-group to the sn-1 position of sn-glycerol 3-phosphate to form 1-acyl-sn-glycerol 3-phosphate (lysophosphatidic acid or LPA). Third, the enzyme 1-acyl-sn-glycerol-3-phosphate acyltransferase converts LPA into phosphatidic acid (PA or 1,2-diacyl-sn-glycerol 3-phosphate) by esterifying an acyl-group to the sn-2 position of the glycerol backbone. PA is then transferred to the inner mitochondrial membrane to continue cardiolipin synthesis. Fourth, magnesium-dependent phosphatidate cytidylyltransferase catalyzes the conversion of PA into CDP-diacylglycerol. Fifth, CDP-diacylglycerol--glycerol-3-phosphate 3-phosphatidyltransferase synthesizes phosphatidylglycerophosphate (PGP). Sixth, phosphatidylglycerophosphatase and protein-tyrosine phosphatase dephosphorylates PGP to form phosphatidylglycerol (PG). Last, cardiolipin synthase catalyzes the synthesis of cardiolipin by transferring a phosphatidyl group from a second CDP-diacylglycerol to PG. It requires a divalent metal cation cofactor.